AGORA2 Enterococcus faecium LCT EF20: Sphingolipid metabolism
Organism: Enterococcus faecium LCT EF20
5 reactions and 9 genes.

- N-Acetyl-D-galactosaminyl-1,4-beta-N-acetylneuraminyl-2,3-alpha-D- galactosyl-1,4-beta-D-glucosylceramide + H2O ⇌ N-acetylneuraminate + GA2 in the cytosol. N-Acetyl-D-galactosaminyl-(N-acetylneuraminyl)-D-galactosyl-D-glucosylceramide Hydrolase, encoded by D448_RS0102200 or WP_002335587.1 or WP_002336091.1 or D448_RS0110680 or D448_RS0105960 or D448_RS0100800.
- beta-D-Galactosyl-1,4-beta-D-glucosylceramide + N-acetylneuraminate ⇌ alpha-N-acetylneuraminosyl-(2->3)-beta-D-galactosyl-(1->4)-beta-D-glucosylceramide(1-) + H2O in the cytosol. (N-Acetylneuraminyl)-D-galactosyl-D-glucosylceramide hydrolase, encoded by WP_002336091.1 or WP_002335587.1 or D448_RS0102200 or D448_RS0100800 or D448_RS0110680 or D448_RS0105960.
- beta-D-Galactosyl-1,4-beta-D-glucosylceramide + H2O ⇌ D-Galactose + D-glucosyl-N-acylsphingosine in the cytosol. beta-D-Galactosyl-1,4-beta-D-glucosylceramide galactohydrolase, encoded by WP_025477979.1 or WP_002290563.1 or WP_016853236.1.
- beta-D-Galactosyl-1,4-beta-D-glucosylceramide + H2O ⇌ beta D-Galactose + D-glucosyl-N-acylsphingosine in the cytosol. beta-D-Galactosyl-1,4-beta-D-glucosylceramide galactohydrolase, encoded by WP_025477979.1 or WP_002290563.1 or WP_016853236.1.
- N-acetylneuraminosyl-D-galactosyl-N-acetyl-D-galactosaminyl-(N-acetylneuraminosyl)-D-galactosyl-D-glucosylceramide dianion + H2O → N-acetylneuraminate + ganglioside GM1 in the cytosol. Sialidase, Cytosol (Neu2), encoded by D448_RS0110680 or D448_RS0105960 or D448_RS0100800 or D448_RS0102200 or WP_002335587.1 or WP_002336091.1.